One subsystem of AGORA2 Veillonella montpellierensis DSM 17217, a genome-scale metabolic model of Veillonella montpellierensis DSM 17217, version 2.01: 51 reactions and 27 genes.

1. Adenylate Kinase, EC 2.7.4.3
   AMP + ATP ⇌ 2 ADP  (cytosol)
   Genes: K357_RS0106625

2. adenylate kinase (Inorganic triphosphate), EC 2.7.4.3
   AMP + triphosphate(5-) ⇌ ADP + Diphosphate  (cytosol)
   Genes: K357_RS0106625

3. ADPribose Diphosphatase, EC 3.6.1.13
   ADPribose + H2O → AMP + 2 H+ + alpha-D-Ribose 5-phosphate  (cytosol)
   Genes: K357_RS0100525

4. 3, 5-Bisphosphate Nucleotidase, EC 3.1.3.7, 3.1.3.97
   H2O + adenosine 3,5-bismonophosphate(4-) → AMP + phosphate  (cytosol)

5. Cytidylate Kinase (CMP), EC 2.7.4.14, 2.7.4.25
   ATP + CMP ⇌ ADP + CDP  (cytosol)
   Genes: K357_RS0103380

6. Nucleoside-Diphosphate Kinase (ATP:CDP), EC 2.7.4.6
   ATP + CDP ⇌ ADP + CTP  (cytosol)
   Genes: K357_RS0104790

7. Nucleoside triphosphate pyrophosphorylase (ctp), EC 3.6.1.65, 3.6.1.8, 3.6.1.9
   CTP + H2O → CMP + H+ + Diphosphate  (cytosol)
   Genes: K357_RS08445

8. ribonucleoside-triphosphate reductase (CTP), EC 1.17.4.2
   CTP + Reduced thioredoxin → dCTP + H2O + Oxidized thioredoxin  (cytosol)
   Genes: K357_RS0100580

9. Nucleoside-Diphosphate Kinase (ATP:dCDP), EC 2.7.4.6
   ATP + dCDP ⇌ ADP + dCTP  (cytosol)
   Genes: K357_RS0104790

10. Ribonucleoside-Diphosphate Reductase (CDP), EC 1.17.4.1
   CDP + Reduced thioredoxin → dCDP + H2O + Oxidized thioredoxin  (cytosol)
   Genes: K357_RS0106515 or K357_RS0106520

11. Cytidylate Kinase (dCMP), EC 2.7.4.13, 2.7.4.14, 2.7.4.25
   ATP + dCMP ⇌ ADP + dCDP  (cytosol)
   Genes: K357_RS0103380 or K357_RS0103380

12. Deoxyguanylate Kinase (dGMP:ATP), EC 2.7.4.12, 2.7.4.13, 2.7.4.8
   ATP + dGMP ⇌ ADP + dGDP  (cytosol)
   Genes: K357_RS0103440

13. Nucleoside-Diphosphate Kinase (ATP:dGDP), EC 2.7.4.6
   ATP + dGDP ⇌ ADP + dGTP  (cytosol)
   Genes: K357_RS0104790

14. Deoxyuridine Phosphorylase, EC 2.4.2.1, 2.4.2.2, 2.4.2.3, 2.4.2.4
   Deoxyuridine + phosphate ⇌ 2-Deoxy-D-ribose 1-phosphate + uracil  (cytosol)
   Genes: K357_RS0103345

15. hypoxanthine dehydrogenase, EC 1.17.1.4
   H2O + Hypoxanthine + NAD+ → H+ + NADH + Xanthine  (cytosol)
   Genes: K357_RS0104380 or K357_RS0104385

16. Purine-Nucleoside Phosphorylase (Xanthosine), EC 2.4.2.-, 2.4.2.1
   phosphate + xanthosine ⇌ alpha-D-Ribose 1-phosphate + Xanthine  (cytosol)
   Genes: K357_RS0103345

17. Purine-Nucleoside Phosphorylase (Adenosine), EC 2.4.2.1
   Adenosine + phosphate ⇌ Adenine + alpha-D-Ribose 1-phosphate  (cytosol)
   Genes: K357_RS0103345

18. Nucleoside-Diphosphate Kinase (ATP:GDP), EC 2.7.4.6
   ATP + GDP ⇌ ADP + GTP  (cytosol)
   Genes: K357_RS0104790

19. Nucleoside-Diphosphate Kinase (ATP:DIDP), EC 2.7.4.6
   ATP + dIDP ⇌ ADP + dITP(4-)  (cytosol)
   Genes: K357_RS0104790

20. Nucleoside-Diphosphate Kinase (ATP:UDP), EC 2.7.4.6
   ATP + UDP ⇌ ADP + UTP  (cytosol)
   Genes: K357_RS0104790

21. CTP Synthase (NH3), EC 6.3.4.2
   ATP + Ammonium + UTP → ADP + CTP + 2 H+ + phosphate  (cytosol)
   Genes: K357_RS0107485

22. ribonucleoside-triphosphate reductase (UTP), EC 1.17.4.2
   Reduced thioredoxin + UTP → dUTP + H2O + Oxidized thioredoxin  (cytosol)
   Genes: K357_RS0100580

23. Nucleoside-Diphosphate Kinase (ATP:dUDP), EC 2.7.4.6
   ATP + dUDP ⇌ ADP + dUTP  (cytosol)
   Genes: K357_RS0104790

24. 5-Nucleotidase (DIMP)
   2-deoxyinosine 5-phosphate(2-) + H2O → Deoxyinosine + phosphate  (cytosol)
   Genes: K357_RS0104370

25. 5-Nucleotidase (dAMP), EC 3.1.3.5, 3.1.3.89
   dAMP(2-) + H2O → 2-deoxyadenosine + phosphate  (cytosol)
   Genes: K357_RS0102190 or (K357_RS0107495 or K357_RS0104285 or K357_RS0104290)

26. 5-Nucleotidase (AMP), EC 3.1.3.5
   AMP + H2O → Adenosine + phosphate  (cytosol)
   Genes: K357_RS0102190 or (K357_RS0107495 or K357_RS0104290 or K357_RS0104285)

27. 5-Nucleotidase (dGMP), EC 3.1.3.5, 3.1.3.89
   dGMP + H2O → Deoxyguanosine + phosphate  (cytosol)
   Genes: K357_RS0104370 or K357_RS0102190 or (K357_RS0104285 or K357_RS0104290 or K357_RS0107495)

28. nucleoside-triphosphatase (GTP), EC 3.6.1.15, 3.6.1.5, 3.6.5.1
   GTP + H2O → GDP + H+ + phosphate  (cytosol)
   Genes: K357_RS0100325

29. Nucleoside triphosphate pyrophosphorylase (atp), EC 3.6.1.8, 3.6.1.9
   ATP + H2O → AMP + H+ + Diphosphate  (cytosol)
   Genes: K357_RS08445

30. Ribonucleoside-Diphosphate Reductase (ADP), EC 1.17.4.1
   ADP + Reduced thioredoxin → dADP + H2O + Oxidized thioredoxin  (cytosol)
   Genes: K357_RS0106515 or K357_RS0106520

31. guanylate kinase (GMPdATP), EC 2.7.4.8
   dATP + GMP ⇌ dADP + GDP  (cytosol)
   Genes: K357_RS0103440

32. Nucleoside-Diphosphate Kinase (ATP:dADP), EC 2.7.4.6
   ATP + dADP ⇌ ADP + dATP  (cytosol)
   Genes: K357_RS0104790

33. ATP:AMP Phosphotransferase Ec:2.7.4.11
   ATP + dAMP(2-) ⇌ ADP + dADP  (cytosol)
   Genes: K357_RS0106625

34. Ribonucleoside-Diphosphate Reductase (GDP), EC 1.17.4.1
   GDP + Reduced thioredoxin → dGDP + H2O + Oxidized thioredoxin  (cytosol)
   Genes: K357_RS0106515 or K357_RS0106520 or K357_RS0103085

35. Ribonucleoside-Diphosphate Reductase (UDP), EC 1.17.4.1
   Reduced thioredoxin + UDP → dUDP + H2O + Oxidized thioredoxin  (cytosol)
   Genes: K357_RS0106515 or K357_RS0106520

36. ATP:dUMP Phosphotransferase, EC 3.2.1.18
   ATP + dUMP ⇌ ADP + dUDP  (cytosol)
   Genes: K357_RS0100305

37. ribonucleoside-triphosphate reductase (ATP), EC 1.17.4.2
   ATP + Reduced thioredoxin → dATP + H2O + Oxidized thioredoxin  (cytosol)
   Genes: K357_RS0100580

38. ribonucleoside-triphosphate reductase (GTP), EC 1.17.4.2
   GTP + Reduced thioredoxin → dGTP + H2O + Oxidized thioredoxin  (cytosol)
   Genes: K357_RS0100580

39. Thymidylate Synthase, EC 2.1.1.45
   dUMP + 5,10-Methylenetetrahydrofolate → 7,8-Dihydrofolate + dTMP  (cytosol)
   Genes: K357_RS0105230

40. DTMP Kinase, EC 2.7.4.12, 2.7.4.13, 2.7.4.9
   ATP + dTMP → ADP + dTDP  (cytosol)
   Genes: K357_RS0104250

41. Nucleoside-Diphosphate Kinase (ATP:dTDP), EC 2.7.4.6
   ATP + dTDP ⇌ ADP + dTTP  (cytosol)
   Genes: K357_RS0104790

42. UMP Kinase, EC 2.7.4.14, 2.7.4.22, 2.7.4.4
   ATP + UMP ⇌ ADP + UDP  (cytosol)
   Genes: K357_RS0100305

43. Adenylosuccinate Synthase, EC 6.3.4.4
   L-aspartate + GTP + IMP → N6-(1,2-Dicarboxyethyl)-AMP + GDP + 2 H+ + phosphate  (cytosol)
   Genes: K357_RS0103915

44. ITPcytidine 5-phosphotransferase, EC 2.7.4.14
   Cytidine + ITP(3-) → CMP + H+ + IDP(3-)  (cytosol)
   Genes: K357_RS0103380

45. Nucleoside-Diphosphate Kinase (ATP:IDP), EC 2.7.4.6
   ATP + IDP(3-) ⇌ ADP + ITP(3-)  (cytosol)
   Genes: K357_RS0104790

46. Guanylate Kinase (GMP:ATP), EC 2.7.4.8
   ATP + GMP ⇌ ADP + GDP  (cytosol)
   Genes: K357_RS0103440

47. GMP Reductase, EC 1.7.1.7
   GMP + 2 H+ + NADPH → IMP + NADP+ + Ammonium  (cytosol)
   Genes: K357_RS0102020

48. IMP Dehydrogenase, EC 1.1.1.205
   H2O + IMP + NAD+ → H+ + NADH + Xanthosine 5-phosphate  (cytosol)
   Genes: K357_RS0102215

49. GMP Synthase, EC 6.3.5.2
   ATP + L-glutamine + H2O + Xanthosine 5-phosphate → AMP + L-glutamate + GMP + 2 H+ + Diphosphate  (cytosol)
   Genes: K357_RS0107275

50. 5-Nucleotidase (GMP), EC 3.1.3.5
   GMP + H2O → Guanosine + phosphate  (cytosol)
   Genes: K357_RS0102190 or (K357_RS0104285 or K357_RS0104290 or K357_RS0107495)

51. 5-Nucleotidase (XMP), EC 3.1.3.5
   H2O + Xanthosine 5-phosphate → phosphate + xanthosine  (cytosol)
   Genes: K357_RS0102190 or (K357_RS0107495 or K357_RS0104290 or K357_RS0104285)

Subsystem: Nucleotide interconversion